One subsystem of KBase model GCF_000185905.1, a genome-scale metabolic model of Mesorhizobium ciceri biovar biserrulae WSM1271: 5 reactions and 12 genes.
The model file names no subsystems; reactions are grouped by the subsystem or pathway that their identifiers have in BiGG, VMH, KEGG or MetaCyc, so a group may be only a fragment of its pathway.

- NAD + (S)-3-Hydroxybutyryl-CoA <=> NADH + H+ + Acetoacetyl-CoA in the cytosol. (S)-3-Hydroxybutanoyl-CoA:NAD+ oxidoreductase (EC 1.1.1.211, 1.1.1.35), encoded by Mesci_1071 and Mesci_6001 and Mesci_0424 and Mesci_3200. KEGG R01975.
- 2 Acetyl-CoA <=> CoA + Acetoacetyl-CoA in the cytosol. Acetyl-CoA:acetyl-CoA C-acetyltransferase (EC 2.3.1.9), encoded by (Mesci_4919 and Mesci_6002) or (Mesci_1329 and Mesci_6002 and Mesci_1095). KEGG R00238.
- (S)-3-Hydroxybutyryl-CoA <=> (R)-3-Hydroxybutanoyl-CoA in the cytosol. (S)-3-Hydroxybutanoyl-CoA 3-epimerase (EC 5.1.2.3), encoded by Mesci_1071 and Mesci_6001. KEGG R03276.
- (S)-3-Hydroxybutyryl-CoA <=> H2O + Crotonyl-CoA in the cytosol. (S)-3-Hydroxybutanoyl-CoA hydro-lyase (EC 4.2.1.-, 4.2.1.17, 4.2.1.55), encoded by Mesci_5054 and Mesci_1071 and Mesci_0108 and Mesci_4432. KEGG R03026.
- Crotonyl-CoA + FADH2 => FAD + H+ + Butyryl-CoA in the cytosol. Butanoyl-CoA:oxygen 2-oxidoreductase (EC 1.3.3.6, 1.3.8.1, 1.3.99.-), encoded by Mesci_4845. KEGG R01175.

Subsystem: Fatty Acid Degradation